A KEGG organism pathway
Organism: Synechocystis sp. PCC 6803 GT-S (Prokaryotes > Bacteria > Cyanobacteriota > Synechocystis)
Projected from a reference pathway through KEGG orthologs, so not all of it need apply to this organism.

Interactions and regulation (reference wiring, genes placed by orthology)
  sll1053/sll0141 binds slr2131/sll0142/slr0369.
  lpxA activates KDO2-lipid A.

Genes
  lpxA (SYNGTS_2428): acyl-[acyl-carrier-protein]--UDP-N-acetylglucosamine O-acyltransferase [K00677; EC 2.3.1.129]
  amiA (SYNGTS_0556): N-acetylmuramoyl-L-alanine amidase [K01448; EC 3.5.1.28]
  amiA (SYNGTS_1047): N-acetylmuramoyl-L-alanine amidase [K01448; EC 3.5.1.28]
  amiA (SYNGTS_1208): N-acetylmuramoyl-L-alanine amidase [K01448; EC 3.5.1.28]
  sll1053 (SYNGTS_0071): membrane fusion protein, multidrug efflux system [K03585]
  sll0141 (SYNGTS_1992): membrane fusion protein, multidrug efflux system [K03585]
  slr2131 (SYNGTS_1494): multidrug efflux pump [K18138]
  sll0142 (SYNGTS_1991): multidrug efflux pump [K18138]
  slr0369 (SYNGTS_2125): multidrug efflux pump [K18138]

This pathway is Cationic antimicrobial peptide (CAMP) resistance - Synechocystis sp. PCC 6803 GT-S.
KEGG pathway syy01503
Class: Human Diseases > Drug resistance: antimicrobial

Cationic antimicrobial peptides (CAMPs) play an important role in host defense against microbial infection and are key components of the innate immune response. These are found among all classes of life ranging from prokaryotes to humans. In addition to the natural peptides, thousands of synthetic variants have been produced. CAMPs weaken the integrity of the bacterial inner and outer membranes and subsequently kill bacterial cells. On the other hand, bacteria have developed a number of mechanisms against CAMPs. These resistance mechanisms include decreased affinity to CAMPs by substitution of anionic cell surface constituents with cationic molecules; biosynthesis and crosslinking of cell envelope components; external trapping mechanisms that bind or neutralize the CAMPs by direct secretion of proteins, or the release of CAMPs binding molecules from the host cell surface; membrane efflux pumps; and production of peptidases.
